A KEGG organism pathway
Organism: Aristaeella hokkaidonensis (Prokaryotes > Bacteria > Clostridia > Aristaeella)
The steps and any description are KEGG's general ones. This genome's genes are matched to them by orthology.
Only part of this genome's gene assignments is listed here. (part 2 of 2)

## Further reactions
* Pyruvate <=> Acetyl-CoA. 2 Reduced ferredoxin + Acetyl-CoA + CO2 + 2 H+ <=> 2 Oxidized ferredoxin + Pyruvate + CoA (R01196, EC 1.2.7.1, 1.2.7.11). Catalysed by pyruvate ferredoxin oxidoreductase alpha subunit: porA (JYE49_00840); pyruvate ferredoxin oxidoreductase beta subunit: JYE49_00835; pyruvate ferredoxin oxidoreductase delta subunit: JYE49_00845; pyruvate ferredoxin oxidoreductase gamma subunit: JYE49_00850; 2-oxoglutarate/2-oxoacid ferredoxin oxidoreductase subunit alpha: JYE49_01265; 2-oxoglutarate/2-oxoacid ferredoxin oxidoreductase subunit beta: JYE49_01270; pyruvate-ferredoxin/flavodoxin oxidoreductase: nifJ (JYE49_10405).
* L-Tyrosine <=> 3-(4-Hydroxyphenyl)pyruvate. L-Tyrosine + 2-Oxoglutarate <=> 3-(4-Hydroxyphenyl)pyruvate + L-Glutamate (R00734, EC 2.6.1.9). Catalysed by histidinol-phosphate aminotransferase: JYE49_06695.
* Dimethylallyl diphosphate <=> tRNA containing 6-isopentenyladenosine. Dimethylallyl diphosphate + tRNA adenine <=> Diphosphate + tRNA containing 6-isopentenyladenosine (R01122, EC 2.5.1.75). Catalysed by tRNA dimethylallyltransferase: miaA (JYE49_04245), miaA (JYE49_07180).
* Menaquinone <=> Menaquinol. Menaquinone + H+ + NADH <=> Menaquinol + NAD+ (R02964, EC 1.6.5.2). Catalysed by NAD(P)H dehydrogenase (quinone): JYE49_08480.
* Phylloquinol <=> Phylloquinone. Phylloquinone + NADH + H+ <=> Phylloquinol + NAD+ (R03816, EC 1.6.5.2). Catalysed by NAD(P)H dehydrogenase (quinone): JYE49_08480.
* (R)-2-Hydroxybutane-1,2,4-tricarboxylate <=> (Z)-But-1-ene-1,2,4-tricarboxylate. (R)-2-Hydroxybutane-1,2,4-tricarboxylate <=> (Z)-But-1-ene-1,2,4-tricarboxylate + H2O (R03444, EC 4.2.1.114). Catalysed by methanogen homoaconitase small subunit: JYE49_11640.
* 2-Oxoglutarate <=> Succinyl-CoA. 2 Reduced ferredoxin + Succinyl-CoA + CO2 + 2 H+ <=> 2 Oxidized ferredoxin + 2-Oxoglutarate + CoA (R01197, EC 1.2.7.11, 1.2.7.3). Catalysed by 2-oxoglutarate/2-oxoacid ferredoxin oxidoreductase subunit alpha: JYE49_01265; 2-oxoglutarate/2-oxoacid ferredoxin oxidoreductase subunit beta: JYE49_01270; 2-oxoglutarate ferredoxin oxidoreductase subunit delta: JYE49_01260; 2-oxoglutarate ferredoxin oxidoreductase subunit gamma: JYE49_01275.
* L-Glutamate <=> 2-Oxoglutarate. 2 L-Glutamate + NADP+ <=> L-Glutamine + 2-Oxoglutarate + NADPH + H+ (R00114, EC 1.4.1.13). Catalysed by glutamate synthase (NADPH) small chain: gltA (JYE49_05380), JYE49_14800.
* L-Glutamate <=> L-Glutamyl 5-phosphate. ATP + L-Glutamate <=> ADP + L-Glutamyl 5-phosphate (R00239, EC 2.7.2.11). Catalysed by glutamate 5-kinase: JYE49_13165.
* L-Glutamate <=> N-Acetyl-L-glutamate. Acetyl-CoA + L-Glutamate <=> CoA + N-Acetyl-L-glutamate (R00259, EC 2.3.1.1). Catalysed by glutamate N-acetyltransferase / amino-acid N-acetyltransferase: argJ (JYE49_07035); N-acetylglutamate synthase: JYE49_07030.
* N-Acetyl-L-glutamate <=> N-Acetyl-L-glutamate 5-phosphate. ATP + N-Acetyl-L-glutamate <=> ADP + N-Acetyl-L-glutamate 5-phosphate (R02649, EC 2.7.2.8). Catalysed by acetylglutamate kinase: argB (JYE49_07040).
* 3-Phospho-D-glycerate <=> 3-Phospho-D-glyceroyl phosphate. ATP + 3-Phospho-D-glycerate <=> ADP + 3-Phospho-D-glyceroyl phosphate (R01512, EC 2.7.2.3). Catalysed by phosphoglycerate kinase: JYE49_05930.
* 3-Phospho-D-glycerate <=> 3-Phosphonooxypyruvate. 3-Phospho-D-glycerate + NAD+ <=> 3-Phosphonooxypyruvate + NADH + H+ (R01513, EC 1.1.1.95). Catalysed by D-3-phosphoglycerate dehydrogenase / 2-oxoglutarate reductase: JYE49_06250, JYE49_07875.
* L-Serine <=> O-Phospho-L-serine. O-Phospho-L-serine + H2O <=> L-Serine + Orthophosphate (R00582, EC 3.1.3.3). Catalysed by phosphoserine / homoserine phosphotransferase: thrH.
* O-Phospho-L-serine <=> 3-Phosphonooxypyruvate. O-Phospho-L-serine + 2-Oxoglutarate <=> 3-Phosphonooxypyruvate + L-Glutamate (R04173, EC 2.6.1.52). Catalysed by phosphoserine aminotransferase: serC (JYE49_06255).
* L-Cystathionine <=> L-Homocysteine. L-Cystathionine + H2O <=> L-Homocysteine + Ammonia + Pyruvate (R01286, EC 4.4.1.13). Catalysed by cysteine-S-conjugate beta-lyase: JYE49_00890; cysteine-S-conjugate beta-lyase: JYE49_02625.
* L-Homocysteine <=> L-Methionine. 5-Methyltetrahydrofolate + L-Homocysteine <=> Tetrahydrofolate + L-Methionine (R00946, EC 2.1.1.13). Catalysed by 5-methyltetrahydrofolate--homocysteine methyltransferase: JYE49_14090.
* 2-(2'-Methylthio)ethylmalic acid <=> 3-(2'-Methylthio)ethylmalic acid (R08620, EC 4.2.1.170). Catalysed by 3-isopropylmalate/(R)-2-methylmalate dehydratase large subunit: JYE49_11635.
* 2-Oxo-5-methylthiopentanoic acid <=> Homomethionine. 2-Oxo-5-methylthiopentanoic acid + L-Amino acid <=> Homomethionine + 2-Oxo acid (R08622, EC 2.6.1.-). Catalysed by branched-chain amino acid aminotransferase: JYE49_03460.
* D-Glycerate <=> 2-Phospho-D-glycerate. D-Glycerate + ATP <=> 2-Phospho-D-glycerate + ADP (R08572, EC 2.7.1.165). Catalysed by glycerate 2-kinase: JYE49_08550.
* 2-Phospho-D-glycerate <=> Phosphoenolpyruvate. 2-Phospho-D-glycerate <=> Phosphoenolpyruvate + H2O (R00658, EC 4.2.1.11). Catalysed by enolase 1/2/3: eno (JYE49_09190).
* 2-Phospho-D-glycerate <=> 3-Phospho-D-glycerate (R01518, EC 5.4.2.11, 5.4.2.12). Catalysed by 2,3-bisphosphoglycerate-dependent phosphoglycerate mutase: gpmA (JYE49_09185), JYE49_12350; 2,3-bisphosphoglycerate-independent phosphoglycerate mutase: JYE49_01285.
* Ammonia <=> L-Glutamine. L-Glutamine + H2O <=> L-Glutamate + Ammonia (R00256, EC 6.3.5.5). Catalysed by carbamoyl-phosphate synthase large subunit: carB; carbamoyl-phosphate synthase small subunit: carA, JYE49_07050.
* L-Proline <=> (S)-1-Pyrroline-5-carboxylate. L-Proline + NAD+ <=> (S)-1-Pyrroline-5-carboxylate + NADH + H+ (R01248, EC 1.5.1.2). Catalysed by pyrroline-5-carboxylate reductase: JYE49_00675, JYE49_01875, proC (JYE49_04710).
* L-Proline <=> (S)-1-Pyrroline-5-carboxylate. L-Proline + NADP+ <=> (S)-1-Pyrroline-5-carboxylate + NADPH + H+ (R01251, EC 1.5.1.2). Catalysed by pyrroline-5-carboxylate reductase: JYE49_00675, JYE49_01875, proC.
* ATP + Glycerol <=> ADP + sn-Glycerol 3-phosphate (R00847, EC 2.7.1.30). Catalysed by glycerol kinase: glpK (JYE49_13000).
* Phosphatidate <=> CDP-diacylglycerol. CTP + Phosphatidate <=> Diphosphate + CDP-diacylglycerol (R01799, EC 2.7.7.41). Catalysed by phosphatidate cytidylyltransferase: JYE49_14335.
* Phosphatidate <=> 1-Acyl-sn-glycerol 3-phosphate. Phosphatidate + CoA <=> 1-Acyl-sn-glycerol 3-phosphate + Acyl-CoA (R02241, EC 2.3.1.51). Catalysed by 1-acyl-sn-glycerol-3-phosphate acyltransferase: JYE49_01655.
* 1,2-Diacyl-sn-glycerol <=> Phosphatidate. ATP + 1,2-Diacyl-sn-glycerol <=> ADP + Phosphatidate (R02240, EC 2.7.1.107). Catalysed by diacylglycerol kinase (ATP): JYE49_07445.
* L-Glutamate 5-semialdehyde <=> L-Glutamyl 5-phosphate. L-Glutamate 5-semialdehyde + Orthophosphate + NADP+ <=> L-Glutamyl 5-phosphate + NADPH + H+ (R03313, EC 1.2.1.41). Catalysed by glutamate-5-semialdehyde dehydrogenase: JYE49_04460.
* N-Acetyl-L-glutamate 5-semialdehyde <=> N-Acetyl-L-glutamate 5-phosphate. N-Acetyl-L-glutamate 5-semialdehyde + Orthophosphate + NADP+ <=> N-Acetyl-L-glutamate 5-phosphate + NADPH + H+ (R03443, EC 1.2.1.38). Catalysed by N-acetyl-gamma-glutamyl-phosphate reductase: argC (JYE49_07025).
* S-Adenosylmethioninamine + Putrescine <=> Spermidine. S-Adenosylmethioninamine + Putrescine <=> 5'-Methylthioadenosine + Spermidine (R01920, EC 2.5.1.16). Catalysed by spermidine synthase: speE (JYE49_13380).
* sn-Glycerol 3-phosphate <=> Glycerone phosphate. sn-Glycerol 3-phosphate + NAD+ <=> Glycerone phosphate + NADH + H+ (R00842, EC 1.1.1.94). Catalysed by glycerol-3-phosphate dehydrogenase (NAD(P)+): JYE49_05105.
* sn-Glycerol 3-phosphate <=> Glycerone phosphate. sn-Glycerol 3-phosphate + NADP+ <=> Glycerone phosphate + NADPH + H+ (R00844, EC 1.1.1.94). Catalysed by glycerol-3-phosphate dehydrogenase (NAD(P)+): JYE49_05105.
* sn-Glycerol 3-phosphate <=> Glycerone phosphate. sn-Glycerol 3-phosphate + FAD <=> Glycerone phosphate + FADH2 (R00848, EC 1.1.5.3). Catalysed by glycerol-3-phosphate dehydrogenase: JYE49_04310.
* sn-Glycerol 3-phosphate <=> 1-Acyl-sn-glycerol 3-phosphate. Acyl phosphate + sn-Glycerol 3-phosphate <=> 1-Acyl-sn-glycerol 3-phosphate + Orthophosphate (R12241, EC 2.3.1.275). Catalysed by acyl phosphate:glycerol-3-phosphate acyltransferase: plsY (JYE49_04625).
* D-Ribulose 5-phosphate <=> D-Xylulose 5-phosphate (R01529, EC 5.1.3.1). Catalysed by ribulose-phosphate 3-epimerase: rpe (JYE49_04110).
* D-Fructose 6-phosphate <=> D-Fructose 1,6-bisphosphate. ATP + D-Fructose 6-phosphate <=> ADP + D-Fructose 1,6-bisphosphate (R00756, EC 2.7.1.11). Catalysed by 6-phosphofructokinase 1: JYE49_03890.
* D-Fructose 1,6-bisphosphate <=> Glycerone phosphate + D-Glyceraldehyde 3-phosphate (R01068, EC 4.1.2.13). Catalysed by fructose-bisphosphate aldolase, class II: JYE49_00740, fba (JYE49_05390).
* D-Glyceraldehyde 3-phosphate <=> Glycerone phosphate (R01015, EC 5.3.1.1). Catalysed by triosephosphate isomerase (TIM): JYE49_05925.
* D-Glyceraldehyde 3-phosphate <=> 3-Phospho-D-glyceroyl phosphate. D-Glyceraldehyde 3-phosphate + Orthophosphate + NAD+ <=> 3-Phospho-D-glyceroyl phosphate + NADH + H+ (R01061, EC 1.2.1.12). Catalysed by glyceraldehyde 3-phosphate dehydrogenase (phosphorylating): gap (JYE49_12445).
* D-Glyceraldehyde 3-phosphate + D-Fructose 6-phosphate <=> D-Erythrose 4-phosphate + D-Xylulose 5-phosphate. D-Fructose 6-phosphate + D-Glyceraldehyde 3-phosphate <=> D-Erythrose 4-phosphate + D-Xylulose 5-phosphate (R01067, EC 2.2.1.1). Catalysed by transketolase: JYE49_04255, JYE49_04260, JYE49_08415, JYE49_08420.
* D-Glyceraldehyde 3-phosphate + Sedoheptulose 7-phosphate <=> D-Xylulose 5-phosphate + D-Ribose 5-phosphate. Sedoheptulose 7-phosphate + D-Glyceraldehyde 3-phosphate <=> D-Ribose 5-phosphate + D-Xylulose 5-phosphate (R01641, EC 2.2.1.1). Catalysed by transketolase: JYE49_04255, JYE49_04260, JYE49_08415, JYE49_08420.
* D-Ribose 5-phosphate <=> 5-Phospho-alpha-D-ribose 1-diphosphate. ATP + D-Ribose 5-phosphate <=> AMP + 5-Phospho-alpha-D-ribose 1-diphosphate (R01049, EC 2.7.6.1). Catalysed by ribose-phosphate pyrophosphokinase: JYE49_01180.
* D-Ribose 5-phosphate <=> D-Ribulose 5-phosphate (R01056, EC 5.3.1.6). Catalysed by ribose 5-phosphate isomerase B: rpiB (JYE49_08440), rpiB (JYE49_08485).
* D-Fructose 6-phosphate <=> D-Fructose 1,6-bisphosphate. Diphosphate + D-Fructose 6-phosphate <=> Orthophosphate + D-Fructose 1,6-bisphosphate (R00764, EC 2.7.1.90). Catalysed by diphosphate-dependent phosphofructokinase: JYE49_12315.
* Indole <=> L-Tryptophan. L-Serine + Indole <=> L-Tryptophan + H2O (R00674, EC 4.2.1.20). Catalysed by tryptophan synthase alpha chain: JYE49_14835; tryptophan synthase beta chain: trpB; tryptophan synthase beta chain: JYE49_09645.
* meso-2,6-Diaminoheptanedioate <=> L-2-Amino-6-oxoheptanedioate. meso-2,6-Diaminoheptanedioate + NADP+ + H2O <=> L-2-Amino-6-oxoheptanedioate + Ammonia + NADPH + H+ (R02755, EC 1.4.1.16). Catalysed by diaminopimelate dehydrogenase: JYE49_13600.
* L-Arginine <=> Agmatine. L-Arginine <=> Agmatine + CO2 (R00566, EC 4.1.1.19). Catalysed by arginine decarboxylase: JYE49_13375.
* Agmatine <=> Putrescine. Agmatine + H2O <=> Putrescine + Urea (R01157, EC 3.5.3.11). Catalysed by agmatinase: speB (JYE49_13385).
* Agmatine <=> N1-[(S)-3-amino-3-carboxypropyl]agmatine. N1-[(S)-3-amino-3-carboxypropyl]agmatine + NADP+ + H2O <=> Agmatine + L-Aspartate 4-semialdehyde + NADPH + H+ (R13291, EC 1.5.1.55). Catalysed by carboxyaminopropylagmatine dehydrogenase: JYE49_13390.
* N1-[(S)-3-amino-3-carboxypropyl]agmatine <=> N1-(3-Aminopropyl)agmatine. N1-[(S)-3-amino-3-carboxypropyl]agmatine <=> N1-(3-Aminopropyl)agmatine + CO2 (R13284, EC 4.1.1.127). Catalysed by carboxyaminopropylagmatine decarboxylase: nspC (JYE49_13395).
* Prephenate <=> 3-(4-Hydroxyphenyl)pyruvate. Prephenate + NAD+ <=> 3-(4-Hydroxyphenyl)pyruvate + CO2 + NADH + H+ (R01728, EC 1.3.1.12). Catalysed by prephenate dehydrogenase: JYE49_14425.
* Isocitrate <=> Oxalosuccinate. Isocitrate + NADP+ <=> Oxalosuccinate + NADPH + H+ (R01899, EC 1.1.1.42). Catalysed by isocitrate dehydrogenase: JYE49_03195.
* Oxalosuccinate <=> 2-Oxoglutarate. Oxalosuccinate <=> 2-Oxoglutarate + CO2 (R00268, EC 1.1.1.42). Catalysed by isocitrate dehydrogenase: JYE49_03195.
* (S)-Malate <=> Fumarate. (S)-Malate <=> Fumarate + H2O (R01082, EC 4.2.1.2). Catalysed by fumarate hydratase, class II: fumC (JYE49_02405).
* D-Glucose 1-phosphate <=> alpha-D-Glucose 6-phosphate (R00959, EC 5.4.2.2). Catalysed by phosphoglucomutase: JYE49_03405, JYE49_05010.
* alpha-D-Glucose 6-phosphate <=> beta-D-Glucose 6-phosphate (R02739, EC 5.3.1.9). Catalysed by glucose-6-phosphate isomerase: JYE49_05225.
* alpha-D-Glucose 6-phosphate <=> beta-D-Fructose 6-phosphate (R02740, EC 5.3.1.9). Catalysed by glucose-6-phosphate isomerase: JYE49_05225.
* alpha-D-Glucose 6-phosphate <=> D-Fructose 6-phosphate (R13199, EC 5.3.1.9). Catalysed by glucose-6-phosphate isomerase: JYE49_05225.
* D-Glucose 1-phosphate <=> D-Glucose 6-phosphate (R08639, EC 5.4.2.2). Catalysed by phosphoglucomutase: JYE49_03405, JYE49_05010.
* D-Glucose 6-phosphate <=> D-Glucose. ATP + D-Glucose <=> ADP + D-Glucose 6-phosphate (R00299, EC 2.7.1.2). Catalysed by glucokinase: JYE49_04835, JYE49_11460.
* D-Glucose 6-phosphate <=> D-Fructose 6-phosphate (R00771, EC 5.3.1.9). Catalysed by glucose-6-phosphate isomerase: JYE49_05225.
* 1D-myo-Inositol 3-phosphate <=> myo-Inositol. 1D-myo-Inositol 3-phosphate + H2O <=> myo-Inositol + Orthophosphate (R01187, EC 3.1.3.25). Catalysed by myo-inositol-1(or 4)-monophosphatase: JYE49_07820.
* Starch <=> D-Glucose 1-phosphate. Starch + Orthophosphate <=> Amylose + D-Glucose 1-phosphate (R02111, EC 2.4.1.1). Catalysed by glycogen phosphorylase: JYE49_03535, JYE49_03805; 4-alpha-glucanotransferase: malQ (JYE49_03540); pullulanase: pulA (JYE49_11810).
* Starch <=> Maltose + Dextrin. Starch <=> Dextrin + Maltose (R02112, EC 3.2.1.1). Catalysed by alpha-amylase: JYE49_14235.
* Maltodextrin <=> Maltose. Maltodextrin + H2O <=> Maltose (R11262, EC 3.2.1.1). Catalysed by alpha-amylase: JYE49_14235.
* L-Homoserine <=> O-Succinyl-L-homoserine. Succinyl-CoA + L-Homoserine <=> CoA + O-Succinyl-L-homoserine (R01777, EC 2.3.1.46). Catalysed by homoserine O-succinyltransferase/O-acetyltransferase: metA (JYE49_05510).
* L-Threonine <=> Glycine. L-Threonine <=> Glycine + Acetaldehyde (R00751, EC 4.1.2.48). Catalysed by threonine aldolase: JYE49_03065.
* Aminofructose 6-phosphate <=> Iminoerythrose 4-phosphate. Aminofructose 6-phosphate + D-Ribose 5-phosphate <=> Iminoerythrose 4-phosphate + Sedoheptulose 7-phosphate (R06590, EC 2.2.1.1). Catalysed by transketolase: JYE49_04255, JYE49_04260, JYE49_08415, JYE49_08420.
* AMP <=> ADP. ATP + AMP <=> 2 ADP (R00127, EC 2.7.4.3). Catalysed by adenylate kinase: JYE49_08285.
* IMP <=> 1-(5'-Phosphoribosyl)-5-formamido-4-imidazolecarboxamide. IMP + H2O <=> 1-(5'-Phosphoribosyl)-5-formamido-4-imidazolecarboxamide (R01127, EC 3.5.4.10). Catalysed by phosphoribosylaminoimidazolecarboxamide formyltransferase / IMP cyclohydrolase: JYE49_12140.
* IMP <=> Xanthosine 5'-phosphate. IMP + NAD+ + H2O <=> Xanthosine 5'-phosphate + NADH + H+ (R01130, EC 1.1.1.205). Catalysed by IMP dehydrogenase: guaB (JYE49_03170).
* Xanthosine 5'-phosphate <=> Xanthine. Xanthosine 5'-phosphate + Diphosphate <=> Xanthine + 5-Phospho-alpha-D-ribose 1-diphosphate (R02142, EC 2.4.2.22, 2.4.2.8). Catalysed by hypoxanthine phosphoribosyltransferase: hpt (JYE49_05405); xanthine phosphoribosyltransferase: JYE49_07430.
* Xanthosine 5'-phosphate <=> Xanthosine. Xanthosine 5'-phosphate + H2O <=> Xanthosine + Orthophosphate (R02719, EC 3.1.3.5). Catalysed by 5'/3'-nucleotidase: surE (JYE49_03610); 5'-nucleotidase / UDP-sugar diphosphatase: JYE49_14385.
* Xanthosine <=> Xanthine. Xanthosine + Orthophosphate <=> Xanthine + alpha-D-Ribose 1-phosphate (R02297, EC 2.4.2.1). Catalysed by purine-nucleoside phosphorylase: deoD (JYE49_04575).
* L-Asparagine <=> L-Aspartate. ATP + L-Aspartate + Ammonia <=> AMP + Diphosphate + L-Asparagine (R00483, EC 6.3.1.1). Catalysed by aspartate--ammonia ligase: JYE49_12905.
* L-Asparagine <=> L-Aspartate. L-Asparagine + H2O <=> L-Aspartate + Ammonia (R00485, EC 3.5.1.1). Catalysed by L-asparaginase: ansA (JYE49_08050).
* L-Asparagine <=> L-Aspartate. ATP + L-Aspartate + L-Glutamine + H2O <=> AMP + Diphosphate + L-Asparagine + L-Glutamate (R00578, EC 6.3.5.4). Catalysed by asparagine synthase (glutamine-hydrolysing): asnB (JYE49_14775).
* Ethanol <=> Acetaldehyde. Ethanol + NADP+ <=> Acetaldehyde + NADPH + H+ (R00746, EC 1.1.1.2). Catalysed by alcohol dehydrogenase (NADP+): JYE49_08645.
* Ethanol <=> Acetaldehyde. Ethanol + NAD+ <=> Acetaldehyde + NADH + H+ (R00754, EC 1.1.1.1). Catalysed by acetaldehyde dehydrogenase / alcohol dehydrogenase: adhE (JYE49_08025).
* 5-Phosphoribosylamine <=> 5-Phospho-alpha-D-ribose 1-diphosphate. 5-Phosphoribosylamine + Diphosphate + L-Glutamate <=> L-Glutamine + 5-Phospho-alpha-D-ribose 1-diphosphate + H2O (R01072, EC 2.4.2.14). Catalysed by amidophosphoribosyltransferase: JYE49_09475, JYE49_12160.
* L-Leucine <=> 4-Methyl-2-oxopentanoate. L-Leucine + 2-Oxoglutarate <=> 4-Methyl-2-oxopentanoate + L-Glutamate (R01090, EC 2.6.1.42). Catalysed by branched-chain amino acid aminotransferase: JYE49_03460.
* alpha-D-Glucose <=> beta-D-Glucose (R01602, EC 5.1.3.3). Catalysed by aldose 1-epimerase: JYE49_07595.
* beta-D-Glucose <=> beta-D-Glucose 6-phosphate. ATP + beta-D-Glucose <=> ADP + beta-D-Glucose 6-phosphate (R01600, EC 2.7.1.2). Catalysed by glucokinase: JYE49_04835, JYE49_11460.
* Apo-[acyl-carrier protein] <=> Acyl-carrier protein. CoA + Apo-[acyl-carrier protein] <=> Adenosine 3',5'-bisphosphate + Acyl-carrier protein (R01625, EC 2.7.8.7). Catalysed by holo-[acyl-carrier protein] synthase: acpS (JYE49_03400).
* alpha-D-Glucose <=> alpha-D-Glucose 6-phosphate. ATP + alpha-D-Glucose <=> ADP + alpha-D-Glucose 6-phosphate (R01786, EC 2.7.1.2). Catalysed by glucokinase: JYE49_04835, JYE49_11460.
* N-Acetylornithine <=> N-Acetyl-L-glutamate 5-semialdehyde. N-Acetylornithine + 2-Oxoglutarate <=> N-Acetyl-L-glutamate 5-semialdehyde + L-Glutamate (R02283, EC 2.6.1.11). Catalysed by acetylornithine/N-succinyldiaminopimelate aminotransferase: JYE49_07045.
* Bilirubin beta-diglucuronide <=> D-Urobilinogen. Bilirubin beta-diglucuronide + 2 H2O + 3 Reduced acceptor <=> D-Urobilinogen + 2 D-Glucuronate + 3 Acceptor (R04979, EC 3.2.1.31). Catalysed by beta-glucuronidase: uidA (JYE49_00390).
* Prunasin <=> Mandelonitrile. Prunasin + H2O <=> Mandelonitrile + D-Glucose (R02558, EC 3.2.1.21). Catalysed by beta-glucosidase: JYE49_02745, JYE49_04780, JYE49_08085, JYE49_12070; beta-glucosidase: JYE49_12030.
* Prunasin <=> Amygdalin. Prunasin + D-Glucose <=> Amygdalin + H2O (R02985, EC 3.2.1.21). Catalysed by beta-glucosidase: JYE49_02745, JYE49_04780, JYE49_08085, JYE49_12070; beta-glucosidase: JYE49_12030.
* 5-Phosphoribosylamine <=> 5'-Phosphoribosylglycinamide. ATP + 5-Phosphoribosylamine + Glycine <=> ADP + Orthophosphate + 5'-Phosphoribosylglycinamide (R04144, EC 6.3.4.13). Catalysed by phosphoribosylamine---glycine ligase: purD (JYE49_12135).
* 5'-Phosphoribosylglycinamide <=> 5'-Phosphoribosyl-N-formylglycinamide. 10-Formyltetrahydrofolate + 5'-Phosphoribosylglycinamide <=> Tetrahydrofolate + 5'-Phosphoribosyl-N-formylglycinamide (R04325, EC 2.1.2.2). Catalysed by phosphoribosylglycinamide formyltransferase 1: JYE49_12150.
* 5'-Phosphoribosyl-N-formylglycinamide <=> 2-(Formamido)-N1-(5'-phosphoribosyl)acetamidine. ATP + 5'-Phosphoribosyl-N-formylglycinamide + L-Glutamine + H2O <=> ADP + Orthophosphate + 2-(Formamido)-N1-(5'-phosphoribosyl)acetamidine + L-Glutamate (R04463, EC 6.3.5.3). Catalysed by phosphoribosylformylglycinamidine synthase: JYE49_12130.
* 2-(Formamido)-N1-(5'-phosphoribosyl)acetamidine <=> Aminoimidazole ribotide. ATP + 2-(Formamido)-N1-(5'-phosphoribosyl)acetamidine <=> ADP + Orthophosphate + Aminoimidazole ribotide (R04208, EC 6.3.3.1). Catalysed by phosphoribosylformylglycinamidine cyclo-ligase: JYE49_12155.
* 5-Carboxyamino-1-(5-phospho-D-ribosyl)imidazole <=> 1-(5-Phospho-D-ribosyl)-5-amino-4-imidazolecarboxylate (R07405, EC 5.4.99.18). Catalysed by 5-(carboxyamino)imidazole ribonucleotide mutase: purE (JYE49_12165).
* 1-(5-Phospho-D-ribosyl)-5-amino-4-imidazolecarboxylate <=> 1-(5'-Phosphoribosyl)-5-amino-4-(N-succinocarboxamide)-imidazole. ATP + 1-(5-Phospho-D-ribosyl)-5-amino-4-imidazolecarboxylate + L-Aspartate <=> ADP + Orthophosphate + 1-(5'-Phosphoribosyl)-5-amino-4-(N-succinocarboxamide)-imidazole (R04591, EC 6.3.2.6). Catalysed by phosphoribosylaminoimidazole-succinocarboxamide synthase: JYE49_00065, JYE49_06640.
* 1-(5'-Phosphoribosyl)-5-amino-4-(N-succinocarboxamide)-imidazole <=> 1-(5'-Phosphoribosyl)-5-amino-4-imidazolecarboxamide. 1-(5'-Phosphoribosyl)-5-amino-4-(N-succinocarboxamide)-imidazole <=> Fumarate + 1-(5'-Phosphoribosyl)-5-amino-4-imidazolecarboxamide (R04559, EC 4.3.2.2). Catalysed by adenylosuccinate lyase: JYE49_01495.
* 1-(5'-Phosphoribosyl)-5-amino-4-imidazolecarboxamide <=> 1-(5'-Phosphoribosyl)-5-formamido-4-imidazolecarboxamide. 10-Formyltetrahydrofolate + 1-(5'-Phosphoribosyl)-5-amino-4-imidazolecarboxamide <=> Tetrahydrofolate + 1-(5'-Phosphoribosyl)-5-formamido-4-imidazolecarboxamide (R04560, EC 2.1.2.3). Catalysed by phosphoribosylaminoimidazolecarboxamide formyltransferase / IMP cyclohydrolase: JYE49_12140.
* Homoisocitrate <=> (Z)-But-1-ene-1,2,4-tricarboxylate. Homoisocitrate <=> (Z)-But-1-ene-1,2,4-tricarboxylate + H2O (R04371, EC 4.2.1.114). Catalysed by methanogen homoaconitase small subunit: JYE49_11640.
* D-Fructose <=> D-Fructose 6-phosphate. ATP + D-Fructose <=> ADP + D-Fructose 6-phosphate (R00760, EC 2.7.1.4). Catalysed by fructokinase: JYE49_00490, JYE49_07645.
* Sucrose <=> D-Fructose. Sucrose + H2O <=> D-Fructose + D-Glucose (R00801, EC 3.2.1.20, 3.2.1.26). Catalysed by alpha-glucosidase: JYE49_07130, JYE49_09385; beta-fructofuranosidase: JYE49_00480, JYE49_00485.

## Other genes on the map
* JYE49_04370: pyruvate, phosphate dikinase [K01006; EC 2.7.9.1]
* plsX (JYE49_12870): phosphate acyltransferase PlsX [K03621; EC 2.3.1.274]

Name of this pathway: Biosynthesis of secondary metabolites - Aristaeella hokkaidonensis
KEGG pathway ahc01110

## Modules complete in this genome
* Lysine biosynthesis, DAP aminotransferase pathway, aspartate => lysine (M00527)
* Cysteine biosynthesis, serine => cysteine (M00021)
* Tryptophan biosynthesis, chorismate => tryptophan (M00023)
* Histidine biosynthesis, PRPP => histidine (M00026)
* Threonine biosynthesis, aspartate => homoserine => threonine (M00018)
* dTDP-L-Rha biosynthesis, Glc-1P => dTDP-L-Rha (M00793)

## Related pathways
* Glycolysis / Gluconeogenesis; Citrate cycle (TCA cycle); Pentose phosphate pathway; Ascorbate and aldarate metabolism; Ubiquinone and other terpenoid-quinone biosynthesis; Arginine biosynthesis; Purine metabolism; Alanine, aspartate and glutamate metabolism; Glycine, serine and threonine metabolism; Monobactam biosynthesis; Cysteine and methionine metabolism; Valine, leucine and isoleucine degradation; Valine, leucine and isoleucine biosynthesis; Lysine biosynthesis; Carbapenem biosynthesis; Histidine metabolism; Tryptophan metabolism; Phenylalanine, tyrosine and tryptophan biosynthesis; Novobiocin biosynthesis; Phosphonate and phosphinate metabolism; Cyanoamino acid metabolism; Starch and sucrose metabolism; Streptomycin biosynthesis; Polyketide sugar unit biosynthesis; Acarbose and validamycin biosynthesis; Glycerophospholipid metabolism; Glyoxylate and dicarboxylate metabolism; Butanoate metabolism; Riboflavin metabolism; Pantothenate and CoA biosynthesis; Porphyrin metabolism; Terpenoid backbone biosynthesis; Biosynthesis of various antibiotics; Biosynthesis of various plant secondary metabolites
